Path2Models BMID000000140391: Reactions with no subsystem (part 1 of 4)
Organism: Hippea maritima (strain ATCC 700847 / DSM 10411 / MH2)
585 reactions and 292 genes.

- isocitrate(3-) ⇌ citrate in the intracellular. citrate hydroxymutase (EC 4.2.1.3), encoded by Hipma_0218.
- citrate ⇌ acetate + oxaloacetate in the intracellular. citrate oxaloacetate-lyase (forming acetate from the pro-S carboxymethyl group of citrate) (EC 4.1.3.6), encoded by Hipma_0545.
- H(+) + thioredoxin + trioxidosulfanidosulfate(1-) + O-acetyl-L-serine zwitterion ⇌ thioredoxin disulfide + acetate + L-cysteine zwitterion + HSO(3)(-) in the intracellular. O3-acetyl-L-serine:thiosulfate 2-amino-2-carboxyethyltransferase (reducing, L-cysteine-forming) (EC 2.5.1.47, 2.5.1.49, 4.2.99.8), encoded by Hipma_1630.
- 2 H(+) + acetate + L-selenocysteine zwitterion ⇌ H(+) + O-acetyl-L-serine zwitterion + hydrogen selenide in the intracellular. O3-Acetyl-L-serine acetate-lyase (adding hydrogen sulfide) (EC 2.5.1.47), encoded by MetaCyc_GHVE_1688_MONOMER.
- H(+) + NADPH + glutathioselenol(1-) ⇌ NADP(+) + glutathione + hydrogen selenide in the intracellular. MNXR62703_i, no gene assigned.
- elemental sulfur + glutathione ⇌ S-sulfanylglutathionate(1-) in the intracellular. MNXR24790_i, no gene assigned.
- 2 H(+) + 2 S-sulfanylglutathionate(1-) ⇌ bisorganyltrisulfane + hydrogen sulfide in the intracellular. MNXR37333_i, no gene assigned.
- H(+) + poly(sulfide) macromolecule ⇌ elemental sulfur + hydrogen sulfide in the intracellular. MNXR37787_i, no gene assigned.
- AH2 + poly(sulfide) macromolecule ⇌ poly(sulfide) macromolecule + hydrogen sulfide + an oxidized electron acceptor in the intracellular. MNXR63485_i (EC 1.97.1.3), encoded by MetaCyc_GHVE_452_MONOMER.
- AH2 + fumarate(2-) ⇌ succinate(2-) + an oxidized electron acceptor in the intracellular. succinate:acceptor oxidoreductase (EC 1.3.99.1), encoded by Hipma_0137 or Hipma_0138 or Hipma_0139 or Hipma_0140 or MetaCyc_GHVE_141_MONOMER.
- AH2 ⇌ an oxidized electron acceptor + H2 in the intracellular. hydrogen:(acceptor) oxidoreductase (EC 1.12.1.2, 1.12.2.1, 1.12.99.6), encoded by MetaCyc_GHVE_1134_MONOMER.
- H2O + 3-demethylubiquinol-8 + an oxidized electron acceptor ⇌ 5-methoxy-2-methyl-3-octaprenylhydroquinone + AH2 + dioxygen in the intracellular. MNXR62055_i (EC 1.14.-.-), no gene assigned.
- H(+) + 5-methoxy-2-methyl-3-octaprenylhydroquinone + S-adenosyl-L-homocysteine ⇌ S-adenosyl-L-methionine + 6-methoxy-2-octaprenylhydroquinone in the intracellular. MNXR36762_i (EC 2.1.1.201), encoded by MetaCyc_GHVE_350_MONOMER.
- H2O + NADP(+) + 6-methoxy-2-octaprenylhydroquinone ⇌ H(+) + 2-methoxy-6-(all-trans-octaprenyl)phenol + dioxygen + NADPH in the intracellular. MNXR36761_i (EC 1.14.13.-), no gene assigned.
- nitroethane + dioxygen ⇌ nitrite + acetaldehyde + MNXM9214_i in the intracellular. MNXR19333_i (EC 1.13.12.16), encoded by MetaCyc_GHVE_1204_MONOMER.
- 4-fluoro-L-threonine zwitterion + acetaldehyde ⇌ L-threonine zwitterion + fluoroacetaldehyde in the intracellular. fluoroacetaldehyde:L-threonine aldehydetransferase (EC 2.2.1.8), encoded by MetaCyc_GHVE_1349_MONOMER.
- H2O + fluoroacetaldehyde + NAD(+) ⇌ 2 H(+) + NADH(2-) + fluoroacetate in the intracellular. fluoroacetaldehyde:NAD+ oxidoreductase (EC 1.2.1.69), no gene assigned.
- CoA + pyruvate + NAD(+) ⇌ NADH(2-) + CO(2) + acetyl-CoA(4-) in the intracellular. pyruvate:NAD+ 2-oxidoreductase (CoA-acetylating) (EC 1.2.1.-, 1.2.1.51, 1.2.4.1, 1.8.1.4, 2.3.1.12), encoded by Hipma_0362 or Hipma_0588 or Hipma_0589 or Hipma_0590 or Hipma_0591 or Hipma_0796 or Hipma_0797 or Hipma_0798 or MetaCyc_GHVE_403_MONOMER.
- acetyl-CoA(4-) + Carboxybiotin-carboxyl-carrier protein ⇌ malonyl-CoA(5-) + Holo-[carboxylase] in the intracellular. Acetyl-CoA:carbon-dioxide ligase (ADP-forming) (EC 6.4.1.2), encoded by Hipma_0031 or Hipma_0518 or Hipma_0704 or Hipma_0822.
- ATP + bicarbonate + Holo-[carboxylase] ⇌ Carboxybiotin-carboxyl-carrier protein + ADP + phosphate in the intracellular. biotin-carboxyl-carrier-protein:carbon-dioxide ligase (ADP-forming) (EC 6.3.4.14), encoded by Hipma_0822 or Hipma_0031 or Hipma_0518 or Hipma_0704.
- 5,6,7,8-tetrahydrosarcinapterin + acetyl-CoA(4-) ⇌ 5-methyltetrahydrosarcinapterin(4-) + CoA + carbon monoxide(1+) in the intracellular. Tetrahydrosarcinapterin + Acetyl-CoA <=> 5-Methyl-H4SPT + CoA + CO (EC 2.3.1.-), encoded by Hipma_1488.
- acetoacetate + L-3-aminobutanoyl-CoA(3-) ⇌ acetyl-CoA(4-) + (5S)-5-amino-3-oxohexanoic acid zwitterion in the intracellular. MNXR20687_i, no gene assigned.
- 3 H(+) + acetyl-CoA(4-) + 3-hydroxyadipyl-CoA ⇌ CoA + 2-[(1R,6S)-1,6-dihydroxycyclohexa-2,4-dien-1-yl]acetyl-coA + 2 H2O in the intracellular. MNXR55229_i, encoded by MetaCyc_GHVE_722_MONOMER or MetaCyc_GHVE_833_MONOMER.
- H2O + 3-[(3aS,4S,5R,7aS)-5-hydroxy-7a-methyl-1-oxo-octahydro-1H-inden-4-yl]-3-oxopropanoyl-CoA ⇌ H(+) + 3-[(3aS,4S,5R,7aS)-5-hydroxy-7a-methyl-1-oxo-octahydro-1H-indene-4-carboxylate + acetyl-CoA(4-) in the intracellular. MNXR22346_i (EC 3.1.2.-), no gene assigned.
- H(+) + ADP + phosphate + malonyl-CoA ⇌ acetyl-CoA(4-) + ATP + bicarbonate in the intracellular. MNXR61852_i (EC 6.4.1.2), encoded by MetaCyc_GHVE_730_MONOMER or MetaCyc_GHVE_31_MONOMER or MetaCyc_GHVE_537_MONOMER.
- H(+) + ADP + phosphate + (S)-methylmalonyl-CoA ⇌ ATP + bicarbonate + propanoyl-CoA in the intracellular. MNXR62080_i (EC 6.4.1.3), encoded by MetaCyc_GHVE_850_MONOMER.
- H(+) + a carboxylated-biotinylated [BCCP dimer] + ADP + phosphate ⇌ ATP + bicarbonate + a biotinylated [BCCP dimer] in the intracellular. MNXR20175_i (EC 6.3.4.14), encoded by MetaCyc_GHVE_729_MONOMER or MetaCyc_GHVE_849_MONOMER.
- H(+) + NADH(2-) + bicarbonate + propanoyl-CoA ⇌ CoA + H2O + NAD(+) + (S)-methylmalonate semialdehyde in the intracellular. MNXR62331_i (EC 1.2.1.27), encoded by MetaCyc_GHVE_887_MONOMER.
- (R)-methylmalonate-semialdehyde ⇌ (S)-methylmalonate semialdehyde in the intracellular. RXN-14056, no gene assigned.
- CoA + 2-oxoglutarate + NAD(+) ⇌ NADH(2-) + CO(2) + succinyl-CoA(5-) in the intracellular. 2-Oxoglutarate dehydrogenase complex (EC 1.2.1.52, 1.2.4.2, 1.8.1.4, 2.3.1.61), encoded by Hipma_1530 or Hipma_1531 or Hipma_1532 or Hipma_1533.
- 2 H(+) + 2-oxoglutarate + Enzyme N6-(lipoyl)lysine ⇌ CO(2) + [Dihydrolipoyllysine-residue succinyltransferase] S-succinyldihydrolipoyllysine in the intracellular. 2-oxoglutarate:[dihydrolipoyllysine-residue succinyltransferase]-lipoyllysine 2-oxidoreductase (decarboxylating, acceptor-succinylating) (EC 1.2.4.2), encoded by Hipma_1530 or Hipma_1531 or Hipma_1532 or Hipma_1533.
- NAD(+) + (2R,3S)-3-isopropylmalate(2-) ⇌ NADH(2-) + CO(2) + 4-methyl-2-oxopentanoate in the intracellular. RXN-13158.c (EC 1.1.1.85), encoded by Hipma_0452 or MetaCyc_GHVE_470_MONOMER.
- a cis,cis-delta15,33-C52:2-[acp] + a malonyl-[acp] ⇌ a cis,cis-delta17,35-3-oxo-C54:2-[acp] + CO(2) + holo-[acyl-carrier protein] in the intracellular. MNXR64090_i (EC 2.3.1.179), encoded by MetaCyc_GHVE_1251_MONOMER.
- H(+) + a cis,cis-delta17,35-3-oxo-C54:2-[acp] + NADPH ⇌ a cis,cis-delta17,35-3-hydroxyC54:2-[acp] + NADP(+) in the intracellular. MNXR64025_i (EC 1.1.1.100), encoded by MetaCyc_GHVE_1253_MONOMER or MetaCyc_GHVE_1704_MONOMER.
- H(+) + NADPH + acetoacetyl-CoA ⇌ (R)-3-hydroxybutanoyl-CoA(4-) + NADP(+) in the intracellular. MNXR63284_i (EC 1.1.1.36), encoded by MetaCyc_GHVE_1253_MONOMER.
- H(+) + a trans-Δ3-cis-Δ7-tetradecenoyl-[acp] + NADPH ⇌ a cis-Δ7-tetradecenoyl-[acp] + NADP(+) in the intracellular. MNXR20967_i (EC 1.3.1.10), no gene assigned.
- a 3-oxo-cis-Δ9-hexadecenoyl-[acp] + CO(2) + holo-[acyl-carrier protein] ⇌ a cis-Δ7-tetradecenoyl-[acp] + a malonyl-[acp] in the intracellular. MNXR37316_i (EC 2.3.1.41), encoded by MetaCyc_GHVE_1256_MONOMER.
- a cis,cis-delta3,15-C34:2-[acp] + a malonyl-[acp] ⇌ a cis,cis-delta5,17-3-oxo-C36:2-[acp] + CO(2) + holo-[acyl-carrier protein] in the intracellular. MNXR64030_i (EC 2.3.1.179), encoded by MetaCyc_GHVE_1251_MONOMER.
- H(+) + a cis,cis-delta5,17-3-oxo-C36:2-[acp] + NADPH ⇌ a cis,cis-delta5,17-3-hydroxyC36:2[acp] + NADP(+) in the intracellular. MNXR64058_i (EC 1.1.1.100), encoded by MetaCyc_GHVE_1253_MONOMER or MetaCyc_GHVE_1704_MONOMER.
- H(+) + a trans-Δ3-cis-Δ9-hexadecenoyl-[acp] + NADPH ⇌ NADP(+) + a palmitoleoyl-[acp] in the intracellular. MNXR20971_i (EC 1.3.1.10), no gene assigned.
- a 3-oxo-cis-vaccenoyl-[acp] + CO(2) + holo-[acyl-carrier protein] ⇌ a palmitoleoyl-[acp] + a malonyl-[acp] in the intracellular. MNXR36778_i (EC 2.3.1.179), encoded by MetaCyc_GHVE_1251_MONOMER.
- H2O + a palmitoleoyl-[acp] ⇌ H(+) + holo-[acyl-carrier protein] + palmitoleate in the intracellular. MNXR37888_i (EC 3.1.2.14), no gene assigned.
- a cis,cis-delta11,23-C42:2-[acp] + a malonyl-[acp] ⇌ a cis,cis-delta13,25-3-oxo-C44:2-[acp] + CO(2) + holo-[acyl-carrier protein] in the intracellular. MNXR64046_i (EC 2.3.1.179), encoded by MetaCyc_GHVE_1251_MONOMER.
- H(+) + a cis,cis-delta13,25-3-oxo-C44:2-[acp] + NADPH ⇌ a cis,cis-delta13,25-3-hydroxyC44:2-[acp] + NADP(+) in the intracellular. MNXR64031_i (EC 1.1.1.100), encoded by MetaCyc_GHVE_1253_MONOMER or MetaCyc_GHVE_1704_MONOMER.
- H(+) + a trans-2-enoyl-[acyl-carrier protein] + NADPH ⇌ NADP(+) + a 2,3,4-saturated fatty acyl-[acp] in the intracellular. MNXR20331_i (EC 1.3.1.10), no gene assigned.
- H(+) + NADH(2-) + a trans-2-enoyl-[acyl-carrier protein] ⇌ a 2,3,4-saturated fatty acyl-[acp] + NAD(+) in the intracellular. MNXR20330_i (EC 1.3.1.9), no gene assigned.
- CO(2) + a 3-oxoacyl-[acp] + holo-[acyl-carrier protein] ⇌ a 2,3,4-saturated fatty acyl-[acp] + a malonyl-[acp] in the intracellular. MNXR36837_i (EC 2.3.1.41), encoded by MetaCyc_GHVE_1256_MONOMER.
- a cis,cis-delta13,25-C44:2-[acp] + a malonyl-[acp] ⇌ a cis,cis-delta15,27-3-oxo-C46:2-[acp] + CO(2) + holo-[acyl-carrier protein] in the intracellular. MNXR64060_i (EC 2.3.1.179), encoded by MetaCyc_GHVE_1251_MONOMER.
- H(+) + a cis,cis-delta15,27-3-oxo-C46:2-[acp] + NADPH ⇌ a cis,cis-delta15,27-3-hydroxyC46:2-[acp] + NADP(+) in the intracellular. MNXR64065_i (EC 1.1.1.100), encoded by MetaCyc_GHVE_1253_MONOMER or MetaCyc_GHVE_1704_MONOMER.
- H(+) + a trans-Δ3-cis-Δ5-dodecenoyl-[acp] + NADPH ⇌ a cis-Δ5-dodecenoyl-[acp] + NADP(+) in the intracellular. MNXR24132_i (EC 1.3.1.10), no gene assigned.
- a 3-oxo-cis-Δ7-tetradecenoyl-[acp] + CO(2) + holo-[acyl-carrier protein] ⇌ a cis-Δ5-dodecenoyl-[acp] + a malonyl-[acp] in the intracellular. MNXR37315_i (EC 2.3.1.41), encoded by MetaCyc_GHVE_1256_MONOMER.
- a cis,cis-delta17,29-C48:2-[acp] + a malonyl-[acp] ⇌ a cis,cis-delta19,31-3-oxo-C50:2-[acp] + CO(2) + holo-[acyl-carrier protein] in the intracellular. MNXR64087_i (EC 2.3.1.179), encoded by MetaCyc_GHVE_1251_MONOMER.
- H(+) + a cis,cis-delta19,31-3-oxo-C50:2-[acp] + NADPH ⇌ a cis,cis-delta19,31-3-hydroxyC50:2-[acp] + NADP(+) in the intracellular. MNXR64091_i (EC 1.1.1.100), encoded by MetaCyc_GHVE_1253_MONOMER or MetaCyc_GHVE_1704_MONOMER.
- 1-pyrroline-3-hydroxy-5-carboxylate + NADP(+) + 2 H2O ⇌ NADPH + H(+) + 4-hydroxy-L-glutamate: C5H8NO5 in the intracellular. RXN-14050, encoded by MetaCyc_GHVE_1737_MONOMER.
- H(+) + CoA-disulfide + NADPH ⇌ 2 CoA + NADP(+) in the intracellular. CoA:NADP+ oxidoreductase (EC 1.8.1.14), encoded by MetaCyc_GHVE_1088_MONOMER.
- H(+) + (S)-2-hydroxy-2-ethyl-3-oxobutanoate + NADPH ⇌ (2R,3R)-2,3-dihydroxy-3-methylpentanoate + NADP(+) in the intracellular. MNXR3146_i (EC 1.1.1.86), encoded by MetaCyc_GHVE_735_MONOMER.
- H(+) + NADPH + precorrin-6A ⇌ NADP(+) + precorrin-6B in the intracellular. MNXR32099_i (EC 1.3.1.54), encoded by MetaCyc_GHVE_1666_MONOMER.
- H(+) + NADPH + 3-[(3aS,4S,7aS)-7a-methyl-1,5-dioxo-octahydro-1H-inden-4-yl]propanoyl-CoA ⇌ 5-hydroxy-3-[(3aS,4S,5R,7aS)-7a-methyl-1,5-dioxo-octahydro-1H-inden-4-yl]propanoyl-CoA + NADP(+) in the intracellular. MNXR22342_i (EC 1.1.1.145), no gene assigned.
- AH2 + (2E)-3-[(3aS,4S,5R,7aS)-5-hydroxy-7a-methyl-1-oxo-octahydro-1H-inden-4-yl]prop-2-enoyl-CoA ⇌ 5-hydroxy-3-[(3aS,4S,5R,7aS)-7a-methyl-1,5-dioxo-octahydro-1H-inden-4-yl]propanoyl-CoA + an oxidized electron acceptor in the intracellular. MNXR62680_i (EC 1.3.99.-), no gene assigned.
- pyruvate + AH2 ⇌ (S)-lactate + an oxidized electron acceptor in the intracellular. MNXR62000_i, no gene assigned.
- 2 H(+) + 2-iminoacetate + 5'-deoxyadenosine + L-methionine zwitterion + 4-methylphenol + an oxidized electron acceptor ⇌ S-adenosyl-L-methionine + AH2 + L-tyrosine zwitterion in the intracellular. MNXR57578_i (EC 4.1.99.19), no gene assigned.
- H(+) + NADH(2-) + an oxidized electron acceptor ⇌ AH2 + NAD(+) in the intracellular. NADH:acceptor oxidoreductase (EC 1.6.99.3, 1.6.99.5), encoded by MetaCyc_GHVE_240_MONOMER or MetaCyc_GHVE_239_MONOMER or MetaCyc_GHVE_241_MONOMER or MetaCyc_GHVE_242_MONOMER or MetaCyc_GHVE_243_MONOMER or MetaCyc_GHVE_246_MONOMER or MetaCyc_GHVE_247_MONOMER or MetaCyc_GHVE_248_MONOMER or MetaCyc_GHVE_1357_MONOMER.
- H(+) + 2-acetyllactate + an oxidized electron acceptor ⇌ CO(2) + butane-2,3-dione + AH2 in the intracellular. MNXR63289_i, no gene assigned.
- AH2 + hydroxylamine ⇌ NH4(+) + H2O + an oxidized electron acceptor in the intracellular. ammonia:acceptor oxidoreductase (EC 1.7.99.1), encoded by MetaCyc_GHVE_119_MONOMER.
- H(+) + S-adenosyl-L-homocysteine + H2O ⇌ NH4(+) + S-inosyl-L-homocysteine zwitterion in the intracellular. S-Adenosyl-L-homocysteine aminohydrolase (EC 3.5.4.28), encoded by MetaCyc_GHVE_1154_MONOMER.
- H(+) + NH4(+) ⇌ NH4(+) in the intracellular. MNXR24226_i, no gene assigned.
- H(+) + 2-iminoacetate + H2O ⇌ NH4(+) + glyoxylate in the intracellular. MNXR62931_i (EC 1.4.3.19), no gene assigned.
- D-threo-isocitrate(3-) ⇌ succinate(2-) + glyoxylate in the intracellular. MNXR3074_i (EC 4.1.3.1), no gene assigned.
- succinate(2-) + L-glutamine residue ⇌ an ubiquinol + fumarate(2-) in the intracellular. MNXR64189_i (EC 1.3.5.1), encoded by MetaCyc_GHVE_138_MONOMER or MetaCyc_GHVE_140_MONOMER or MetaCyc_GHVE_141_MONOMER.
- (S)-dihydroorotate + L-glutamine residue ⇌ an ubiquinol + orotate in the intracellular. MNXR63948_i (EC 1.3.5.2, 1.3.99.11), encoded by MetaCyc_GHVE_1220_MONOMER.
- 2 a reduced c-type cytochrome + L-glutamine residue ⇌ an ubiquinol + 2 ferricytochrome c in the intracellular. MNXR61449_i (EC 1.10.2.2), no gene assigned.
- 5 H(+) + NADH(2-) + L-glutamine residue ⇌ 4 H(+) + an ubiquinol + NAD(+) in the intracellular. MNXR62045_i (EC 1.6.5.3), encoded by MetaCyc_GHVE_237_MONOMER or MetaCyc_GHVE_244_MONOMER or MetaCyc_GHVE_1359_MONOMER or MetaCyc_GHVE_238_MONOMER.
- H(+) + NADH(2-) + L-glutamine residue ⇌ an ubiquinol + NAD(+) in the intracellular. MNXR63912_i (EC 1.6.5.3, 1.6.5.9), encoded by MetaCyc_GHVE_237_MONOMER or MetaCyc_GHVE_244_MONOMER.
- 4 H(+) + 2 H2O + 2 L-glutamine residue ⇌ 4 H(+) + 2 an ubiquinol + dioxygen in the intracellular. MNXR63906_i (EC 1.10.3.-), encoded by MetaCyc_GHVE_1615_MONOMER or MetaCyc_GHVE_1616_MONOMER.
- 5 H(+) + 2 H2O + 2 L-glutamine residue ⇌ 5 H(+) + 2 an ubiquinol + dioxygen in the intracellular. MNXR62587_i (EC 1.10.3.10, 1.10.3.11), encoded by MetaCyc_GHVE_1615_MONOMER or MetaCyc_GHVE_1616_MONOMER.
- 2 H2O + 4 ferricytochrome c ⇌ 4 a reduced c-type cytochrome + dioxygen in the intracellular. MNXR61914_i (EC 1.9.3.1), no gene assigned.
- 2 H(+) + 2 a reduced c-type cytochrome + pyruvate ⇌ 2 ferricytochrome c + (R)-lactate in the intracellular. MNXR61920_i (EC 1.1.2.4), encoded by MetaCyc_GHVE_1156_MONOMER.
- 2 H(+) + 2 superoxide ⇌ hydrogen peroxide + dioxygen in the intracellular. superoxide:superoxide oxidoreductase (EC 1.15.1.1), encoded by MetaCyc_GHVE_436_MONOMER.
- 2 plastoquinol-9 + dioxygen ⇌ 2 plastoquinone-9 + 2 H2O + 4 hnu in the intracellular. MNXR26753_i (EC 1.10.3.9), encoded by MetaCyc_GHVE_237_MONOMER or MetaCyc_GHVE_244_MONOMER.
- H(+) + plastoquinone-9 + NADPH ⇌ plastoquinol-9 + NADP(+) in the intracellular. MNXR62581_i (EC 1.6.5.2), encoded by MetaCyc_GHVE_245_MONOMER.
- H(+) + NADPH + 3-oxo-docosapentaenoyl-CoA ⇌ NADP(+) + 3-hydroxy-docosapentaenoyl-CoA in the intracellular. MNXR62989_i (EC 1.1.1.100), encoded by MetaCyc_GHVE_1253_MONOMER or MetaCyc_GHVE_1704_MONOMER.
- 2 H(+) + L-3-oxoalaninate + NADPH ⇌ NADP(+) + L-serine in the intracellular. L-serine:NADP+ 3-oxidoreductase (EC 1.1.1.276), encoded by MetaCyc_GHVE_545_MONOMER.
- H(+) + NADPH + an acetoacetyl-[acp] ⇌ NADP(+) + a (R)-3-hydroxybutanoyl-[acp] in the intracellular. MNXR23861_i (EC 1.1.1.100), encoded by MetaCyc_GHVE_1253_MONOMER or MetaCyc_GHVE_1704_MONOMER.
- H2O + a crotonyl-[acp] ⇌ a (R)-3-hydroxybutanoyl-[acp] in the intracellular. MNXR20006_i (EC 4.2.1.59), no gene assigned.
- H(+) + NADPH + 3-oxo-eicosatrienoyl-CoA ⇌ NADP(+) + 3-hydroxy-eicosatrienoyl-CoA in the intracellular. MNXR62733_i (EC 1.1.1.100), encoded by MetaCyc_GHVE_1253_MONOMER or MetaCyc_GHVE_1704_MONOMER.
- H(+) + a cis-delta17-3-oxo-C36:1-[acp] + NADPH ⇌ a cis-delta17-3-hydroxyC36:1-[acp] + NADP(+) in the intracellular. MNXR64086_i (EC 1.1.1.100), encoded by MetaCyc_GHVE_1253_MONOMER or MetaCyc_GHVE_1704_MONOMER.
- H(+) + NADPH + a 3-oxo-hexanoyl-[acp] ⇌ an (R)-3-hydroxyhexanoyl-[acp] + NADP(+) in the intracellular. MNXR23864_i (EC 1.1.1.100), encoded by MetaCyc_GHVE_1253_MONOMER or MetaCyc_GHVE_1704_MONOMER.
- H2O + a trans hex-2-enoyl-[acp] ⇌ an (R)-3-hydroxyhexanoyl-[acp] in the intracellular. MNXR23865_i (EC 4.2.1.59), no gene assigned.
- H(+) + a 3-oxo-cis-Δ9-hexadecenoyl-[acp] + NADPH ⇌ a 3R-hydroxy cis Δ9-hexadecenoyl-[acp] + NADP(+) in the intracellular. MNXR20969_i (EC 1.1.1.100), encoded by MetaCyc_GHVE_1253_MONOMER or MetaCyc_GHVE_1704_MONOMER.
- a 3R-hydroxy cis Δ9-hexadecenoyl-[acp] ⇌ a trans-Δ3-cis-Δ9-hexadecenoyl-[acp] + H2O in the intracellular. MNXR20970_i (EC 4.2.1.59), no gene assigned.
- H(+) + NADPH + a 3-oxo-docosapentaenoyl [acp] ⇌ NADP(+) + 3R-hydroxy-docosapentaenoyl [acp] in the intracellular. MNXR62742_i (EC 1.1.1.100), encoded by MetaCyc_GHVE_1253_MONOMER or MetaCyc_GHVE_1704_MONOMER.
- H(+) + a cis,cis-delta7,25-3-oxo-C44:2-[acp] + NADPH ⇌ a cis,cis-delta7,25-3-hydroxyC44:2-[acp] + NADP(+) in the intracellular. MNXR64056_i (EC 1.1.1.100), encoded by MetaCyc_GHVE_1253_MONOMER or MetaCyc_GHVE_1704_MONOMER.
- H(+) + a cis-delta5-3-oxo-C24:1-[acp] + NADPH ⇌ a cis-delta5-3-hydroxyC24:1-[acp] + NADP(+) in the intracellular. MNXR64080_i (EC 1.1.1.100), encoded by MetaCyc_GHVE_1253_MONOMER or MetaCyc_GHVE_1704_MONOMER.
- H(+) + a 3-oxo-stearoyl-[acp] + NADPH ⇌ a (R)-3-hydroxystearoyl-[acp] + NADP(+) in the intracellular. MNXR23932_i (EC 1.1.1.100), encoded by MetaCyc_GHVE_1253_MONOMER or MetaCyc_GHVE_1704_MONOMER.
- a trans-octadec-2-enoyl-[acp] + H2O ⇌ a (R)-3-hydroxystearoyl-[acp] in the intracellular. MNXR23933_i (EC 4.2.1.59), no gene assigned.
- H(+) + a cis,cis-delta15,33-3-oxo-C52:2-[acp] + NADPH ⇌ a cis,cis-delta15,33-3-hydroxy C52:2-[acp] + NADP(+) in the intracellular. MNXR64017_i (EC 1.1.1.100), encoded by MetaCyc_GHVE_1253_MONOMER or MetaCyc_GHVE_1704_MONOMER.
- H(+) + a cis,cis-delta5,23-3-oxo-C42:2-[acp] + NADPH ⇌ a cis,cis-delta5,23-3-hydroxyC42:2-[acp] + NADP(+) in the intracellular. MNXR64024_i (EC 1.1.1.100), encoded by MetaCyc_GHVE_1253_MONOMER or MetaCyc_GHVE_1704_MONOMER.
- NADPH + a 3-oxo-behenoyl-[acp] ⇌ NADP(+) + a (R)-3-hydroxybehenoyl-[acp] in the intracellular. MNXR24442_i (EC 1.1.1.100), encoded by MetaCyc_GHVE_1253_MONOMER or MetaCyc_GHVE_1704_MONOMER.
- H(+) + NADPH + a 3-oxoacyl-[acp] ⇌ NADP(+) + a (3R)-3-hydroxyacyl-[acyl-carrier protein] in the intracellular. MNXR19616_i (EC 1.1.1.100), encoded by MetaCyc_GHVE_1253_MONOMER or MetaCyc_GHVE_1704_MONOMER.
- H2O + a trans-2-enoyl-[acyl-carrier protein] ⇌ a (3R)-3-hydroxyacyl-[acyl-carrier protein] in the intracellular. MNXR19611_i (EC 4.2.1.59), no gene assigned.
- H(+) + a 3-oxo-pimelyl-[acp] methyl ester + NADPH ⇌ a 3R-hydroxypimelyl-[acp] methyl ester + NADP(+) in the intracellular. MNXR21510_i (EC 1.1.1.100), no gene assigned.
- a 3R-hydroxypimelyl-[acp] methyl ester ⇌ an enoylpimelyl-[acp] methyl ester + H2O in the intracellular. MNXR21511_i (EC 4.2.1.59), no gene assigned.
- H(+) + an enoylpimelyl-[acp] methyl ester + NADPH ⇌ a pimelyl-[acp] methyl ester + NADP(+) in the intracellular. MNXR21512_i (EC 1.3.1.10), no gene assigned.
- H(+) + a pimelyl-[acp] + methanol ⇌ a pimelyl-[acp] methyl ester + H2O in the intracellular. MNXR21513_i (EC 3.1.1.85), no gene assigned.
- H(+) + a cis,cis-delta7,19-3-oxo-C38:2-[acp] + NADPH ⇌ a cis,cis-delta7,19-3-hydroxyC38:2-[acp] + NADP(+) in the intracellular. MNXR64040_i (EC 1.1.1.100), encoded by MetaCyc_GHVE_1253_MONOMER or MetaCyc_GHVE_1704_MONOMER.
- H(+) + a cis,cis-delta21,39-3-oxo-C58:2-[acp] + NADPH ⇌ a cis,cis-delta21,39-3-hydroxyC58:2-[acp] + NADP(+) in the intracellular. MNXR64074_i (EC 1.1.1.100), encoded by MetaCyc_GHVE_1253_MONOMER or MetaCyc_GHVE_1704_MONOMER.
- H(+) + a cis,cis-delta11,29-3-oxo-C48:2-[acp] + NADPH ⇌ a cis,cis-delta11,29-3-hydroxy C48:2-[acp] + NADP(+) in the intracellular. MNXR64085_i (EC 1.1.1.100), encoded by MetaCyc_GHVE_1253_MONOMER or MetaCyc_GHVE_1704_MONOMER.
- H(+) + a 3-oxo-cis-Δ7-tetradecenoyl-[acp] + NADPH ⇌ a 3R-hydroxy cis Δ7-tetradecenoyl-[acp] + NADP(+) in the intracellular. MNXR20965_i (EC 1.1.1.100), encoded by MetaCyc_GHVE_1253_MONOMER or MetaCyc_GHVE_1704_MONOMER.
- a 3R-hydroxy cis Δ7-tetradecenoyl-[acp] ⇌ a trans-Δ3-cis-Δ7-tetradecenoyl-[acp] + H2O in the intracellular. MNXR20966_i (EC 4.2.1.59), no gene assigned.
- H(+) + a 3-oxo-cis-vaccenoyl-[acp] + NADPH ⇌ a (R)-3-hydroxy-cis-vaccenoyl-[acp] + NADP(+) in the intracellular. MNXR23892_i (EC 1.1.1.100), no gene assigned.
- a (R)-3-hydroxy-cis-vaccenoyl-[acp] ⇌ a cis-vaccen-2-enoyl-[acp] + H2O in the intracellular. MNXR23893_i (EC 4.2.1.59), no gene assigned.
- H(+) + a cis-vaccen-2-enoyl-[acp] + NADPH ⇌ a cis-vaccenoyl-[acp] + NADP(+) in the intracellular. MNXR23894_i, no gene assigned.
- H(+) + cis-vaccenate + holo-[acyl-carrier protein] ⇌ a cis-vaccenoyl-[acp] + H2O in the intracellular. MNXR37890_i (EC 3.1.2.14), no gene assigned.
- H(+) + a cis-delta19-3-oxo-C38:1-[acp] + NADPH ⇌ a cis-delta19-3-hydroxyC38:1-[acp] + NADP(+) in the intracellular. MNXR64012_i (EC 1.1.1.100), no gene assigned.
- H(+) + a cis-delta21-3-oxo-C40:1-[acp] + NADPH ⇌ a cis-delta21-3-hydroxyC40:1-[acp] + NADP(+) in the intracellular. MNXR64043_i (EC 1.1.1.100), no gene assigned.
- H(+) + NADPH + a 3-oxo-palmitoyl-[acp] ⇌ an (R)-3-hydroxypalmitoyl-[acp] + NADP(+) in the intracellular. MNXR23882_i (EC 1.1.1.100), no gene assigned.
- H2O + a trans hexadecenoyl-[acp] ⇌ an (R)-3-hydroxypalmitoyl-[acp] in the intracellular. MNXR20008_i (EC 4.2.1.59), no gene assigned.
- H(+) + a cis-delta11-3-oxo-C30:1-[acp] + NADPH ⇌ a cis-delta11-3-hydroxyC30:1-[acp] + NADP(+) in the intracellular. MNXR64021_i (EC 1.1.1.100), no gene assigned.
- H(+) + a cis-delta9-3-oxo-C28:1-[acp] + NADPH ⇌ a cis-delta9-3-hydroxyC28:1-[acp] + NADP(+) in the intracellular. MNXR64035_i (EC 1.1.1.100), no gene assigned.
- H(+) + a cis,cis-delta17,29-3-oxo-C48:2-[acp] + NADPH ⇌ a cis,cis-delta17,29-3-hydroxyC48:2-[acp] + NADP(+) in the intracellular. MNXR64079_i (EC 1.1.1.100), encoded by MetaCyc_GHVE_1253_MONOMER or MetaCyc_GHVE_1704_MONOMER.
- H(+) + a 3-oxo-glutaryl-[acp] methyl ester + NADPH ⇌ a 3R-hydroxyglutaryl-[acp] methyl ester + NADP(+) in the intracellular. MNXR21506_i (EC 1.1.1.100), no gene assigned.
- a 3R-hydroxyglutaryl-[acp] methyl ester ⇌ an enoylglutaryl-[acp] methyl ester + H2O in the intracellular. MNXR21507_i (EC 4.2.1.59), no gene assigned.
- H(+) + an enoylglutaryl-[acp] methyl ester + NADPH ⇌ a glutaryl-[acp] methyl ester + NADP(+) in the intracellular. MNXR21508_i (EC 1.3.1.10), no gene assigned.
- a 3-oxo-pimelyl-[acp] methyl ester + CO(2) + holo-[acyl-carrier protein] ⇌ a glutaryl-[acp] methyl ester + a malonyl-[acp] in the intracellular. MNXR37413_i (EC 2.3.1.41), encoded by MetaCyc_GHVE_1256_MONOMER.
- a cis,cis-delta17,35-C54:2-[acp] + a malonyl-[acp] ⇌ a cis,cis-delta19,37-3-oxo-C56:2-[acp] + CO(2) + holo-[acyl-carrier protein] in the intracellular. MNXR64055_i (EC 2.3.1.179), encoded by MetaCyc_GHVE_1251_MONOMER.
- H(+) + a cis,cis-delta19,37-3-oxo-C56:2-[acp] + NADPH ⇌ a cis,cis-delta19,37-3-hydroxy-C56:2-[acp] + NADP(+) in the intracellular. MNXR64059_i (EC 1.1.1.100), encoded by MetaCyc_GHVE_1253_MONOMER or MetaCyc_GHVE_1704_MONOMER.
- H(+) + a 3-oxo-petroslinoyl-[acp] + NADPH ⇌ a (R)-3-hydroxypetroselinoyl-[acp] + NADP(+) in the intracellular. MNXR23888_i (EC 1.1.1.100), no gene assigned.
- H(+) + a cis-delta13-3-oxo-C32:1-[acp] + NADPH ⇌ a cis-delta13-3-hydroxyC32:1-[acp] + NADP(+) in the intracellular. MNXR64039_i (EC 1.1.1.100), no gene assigned.
- H(+) + a cis-delta15-3-oxo-C34:1-[acp] + NADPH ⇌ a cis-delta15-3-hydroxyC34:1-[acp] + NADP(+) in the intracellular. MNXR64051_i (EC 1.1.1.100), no gene assigned.
- H(+) + a cis,cis-delta9,27-3-oxo-C46:2-[acp] + NADPH ⇌ a cis,cis-delta9,27-3-hydroxyC46:2-[acp] + NADP(+) in the intracellular. MNXR64073_i (EC 1.1.1.100), encoded by MetaCyc_GHVE_1253_MONOMER or MetaCyc_GHVE_1704_MONOMER.
- H(+) + a cis-delta7-3-oxo-C26:1-[acp] + NADPH ⇌ a cis-delta7-3-hydroxyC26:1-[acp] + NADP(+) in the intracellular. MNXR64052_i (EC 1.1.1.100), no gene assigned.
- H(+) + NADPH + a 3-oxo-myristoyl-[acp] ⇌ NADP(+) + an (3R)-3-hydroxymyristoyl-[acp] in the intracellular. MNXR23878_i (EC 1.1.1.100), no gene assigned.
- H2O + a trans tetradec-2-enoyl-[acp] ⇌ an (3R)-3-hydroxymyristoyl-[acp] in the intracellular. MNXR23879_i (EC 4.2.1.59), encoded by MetaCyc_GHVE_1337_MONOMER.
- H(+) + UDP-2,3-bis(3-hydroxytetradecanoyl)-D-glucosamine(2-) + holo-[acyl-carrier protein] ⇌ UDP-3-O-[(3R)-3-hydroxytetradecanoyl]-D-glucosamine(1-) + an (3R)-3-hydroxymyristoyl-[acp] in the intracellular. MNXR38093_i (EC 2.3.1.191), encoded by MetaCyc_GHVE_1336_MONOMER.
- UDP-N-acetyl-alpha-D-glucosamine(2-) + an (3R)-3-hydroxymyristoyl-[acp] ⇌ UDP-3-O-[(3R)-3-hydroxytetradecanoyl]-N-acetyl-alpha-D-glucosamine + holo-[acyl-carrier protein] in the intracellular. MNXR38095_i (EC 2.3.1.129), encoded by MetaCyc_GHVE_1338_MONOMER.
- a 1,2-diacylglycerol-3-phosphate + holo-[acyl-carrier protein] ⇌ 1-acyl-sn-glycerol 3-phosphate + acyl-[acyl-carrier protein] in the intracellular. acyl-ACP:1-acyl-sn-glycerol-3-phosphate 2-O-acyltransferase (EC 2.3.1.51), no gene assigned.
- sn-glycerol 3-phosphate(2-) + acyl-[acyl-carrier protein] ⇌ 1-acyl-sn-glycerol 3-phosphate + holo-[acyl-carrier protein] in the intracellular. acyl-ACP:sn-glycerol-3-phosphate 1-O-acyltransferase (EC 2.3.1.15), encoded by MetaCyc_GHVE_1011_MONOMER.
- a cis,cis-delta7,19-C38:2-[acp] + a malonyl-[acp] ⇌ a cis,cis-delta9,21-3-oxo-C40:2-[acp] + CO(2) + holo-[acyl-carrier protein] in the intracellular. MNXR64023_i (EC 2.3.1.179), encoded by MetaCyc_GHVE_1251_MONOMER.
- H(+) + a cis,cis-delta9,21-3-oxo-C40:2-[acp] + NADPH ⇌ a cis,cis-delta9,21-3-hydroxyC40:2-[acp] + NADP(+) in the intracellular. MNXR64037_i (EC 1.1.1.100), encoded by MetaCyc_GHVE_1253_MONOMER or MetaCyc_GHVE_1704_MONOMER.
- H(+) + a 3-oxo-cis-Δ5-dodecenoyl-[acp] + NADPH ⇌ a 3R-hydroxy cis Δ5-dodecenoyl-[acp] + NADP(+) in the intracellular. MNXR24130_i (EC 1.1.1.100), encoded by MetaCyc_GHVE_1253_MONOMER or MetaCyc_GHVE_1704_MONOMER.
- a trans-Δ3-cis-Δ5-dodecenoyl-[acp] + H2O ⇌ a 3R-hydroxy cis Δ5-dodecenoyl-[acp] in the intracellular. MNXR24131_i (EC 4.2.1.59), no gene assigned.
- H(+) + a cis,cis-delta13,31-3-oxo-C50:2-[acp] + NADPH ⇌ a cis,cis-delta13,31-3-hydroxy C50:2-[acp] + NADP(+) in the intracellular. MNXR64011_i (EC 1.1.1.100), encoded by MetaCyc_GHVE_1253_MONOMER or MetaCyc_GHVE_1704_MONOMER.
- H(+) + NADPH + a 3-oxo-octanoyl-[acp] ⇌ a (R)-3-hydroxyoctanoyl-[acp] + NADP(+) in the intracellular. MNXR23868_i (EC 1.1.1.100), no gene assigned.
- H2O + a trans oct-2-enoyl-[acp] ⇌ a (R)-3-hydroxyoctanoyl-[acp] in the intracellular. MNXR20007_i (EC 4.2.1.59), no gene assigned.
- H(+) + NADPH + a 3-oxo-decanoyl-[acp] ⇌ NADP(+) + an (R)-3-hydroxydecanoyl-[acp] in the intracellular. MNXR23871_i (EC 1.1.1.100), no gene assigned.
- H2O + a trans-Δ2-decenoyl-[acp] ⇌ an (R)-3-hydroxydecanoyl-[acp] in the intracellular. MNXR20342_i (EC 4.2.1.59), no gene assigned.
- H(+) + NADPH + a 3-oxo-dodecanoyl-[acp] ⇌ a (R)-3-hydroxydodecanoyl-[acp] + NADP(+) in the intracellular. MNXR23874_i (EC 1.1.1.100), no gene assigned.
- H2O + a trans dodec-2-enoyl-[acp] ⇌ a (R)-3-hydroxydodecanoyl-[acp] in the intracellular. MNXR23875_i (EC 4.2.1.59), no gene assigned.